AGORA2 Helicobacter pylori HP260BFii: Alanine and aspartate metabolism
Organism: Helicobacter pylori HP260BFii
10 reactions and 10 genes.
Reactions are grouped by the subsystem they have in other AGORA2 strains.

- L-alanine + H2O + NAD+ -> H+ + NADH + Ammonium + Pyruvate in the cytoplasm. L-alanine dehydrogenase (EC 1.4.1.1), encoded by 1159079.3.357.peg.
- L-alanine <-> D-alanine in the cytoplasm. Alanine Racemase (EC 5.1.1.1), encoded by 1159079.3.202.peg. Rhea 20252; KEGG R00401; MetaNetX MNXR95693.
- 2 D-alanine + ATP -> ADP + D-Alanyl-D-alanine + H+ + phosphate in the cytoplasm. D-alanine--D-alanine ligase (EC 6.3.2.4), no gene assigned. MetaNetX MNXR614.
- D-alanine + FAD + H2O -> FADH2 + Ammonium + Pyruvate in the cytoplasm. D-Amino acid dehydrogenase (EC 1.4.99.1), encoded by HMPREF1451_RS08165. MetaNetX MNXR82105.
- N(omega)-(L-Arginino)succinate <-> L-arginine + Fumarate in the cytoplasm. Argininosuccinate Lyase (EC 4.3.2.1), encoded by 1159079.3.1340_25.peg. Rhea 24023; KEGG R01086; MetaNetX MNXR95948.
- L-aspartate + ATP + Ammonium -> ADP + L-asparagine + H+ + phosphate in the cytoplasm. L Aspartate ammonia ligase ADP forming, irreversible, encoded by WP_001954277.1.
- L-asparagine + H+ + Hydroxylamine <-> L-Aspartylhydroxamate + Ammonium in the cytoplasm. L-Asparagine:hydroxylamine gamma-aspartyltransferase, encoded by WP_000117363.1.
- L-asparagine + H2O -> L-aspartate + Ammonium in the cytoplasm. L-Asparagine Amidohydrolase / Cyanoamino Acid Metabolism / Nitrogen Metabolism Ec:3.5.1.1 Ec:3.5.1.38, encoded by 1159079.3.506_15.peg. MetaNetX MNXR81754.
- L-aspartate -> Fumarate + Ammonium in the cytoplasm. L-aspartase (EC 4.3.1.1), encoded by HMPREF1451_RS04500 or WP_001986840.1. Rhea 16604; KEGG R00490; MetaNetX MNXR96099.
- 2-Oxoglutarate + L-aspartate <-> L-glutamate + Oxaloacetate in the cytoplasm. Aspartate Transaminase (EC 2.6.1.1), encoded by 1159079.3.305.peg. Rhea 21827; KEGG R00355; MetaNetX MNXR96079.